# Pentose phosphate pathway - Listeria monocytogenes SLCC2755 (serotype 1/2b)
KEGG pathway lmw00030
Organism: Listeria monocytogenes SLCC2755 (serotype 1/2b) (Prokaryotes > Bacteria > Bacilli > Listeria)
Genes are placed on KEGG's reference pathway by orthology. The organism may not use every step.
Class: Metabolism > Carbohydrate metabolism

Pentose phosphate pathway (Pentose phosphate cycle) (module M00004, complete in this genome):
1) beta-D-Glucose 6-phosphate => D-Glucono-1,5-lactone 6-phosphate. beta-D-Glucose 6-phosphate + NADP+ <=> D-Glucono-1,5-lactone 6-phosphate + NADPH + H+ (R02736, EC 1.1.1.363, 1.1.1.49). Catalysed by glucose-6-phosphate 1-dehydrogenase: zwf (LMOSLCC2755_2031). Alternatively: beta-D-Glucose 6-phosphate + NAD+ <=> D-Glucono-1,5-lactone 6-phosphate + NADH + H+ (R10907, EC 1.1.1.363). Catalysed by glucose-6-phosphate 1-dehydrogenase: zwf.
2) D-Glucono-1,5-lactone 6-phosphate => 6-Phospho-D-gluconate. D-Glucono-1,5-lactone 6-phosphate + H2O <=> 6-Phospho-D-gluconate (R02035, EC 3.1.1.31). Catalysed by 6-phosphogluconolactonase: LMOSLCC2755_0563.
3) 6-Phospho-D-gluconate => D-Ribulose 5-phosphate. 6-Phospho-D-gluconate + NADP+ <=> D-Ribulose 5-phosphate + CO2 + NADPH + H+ (R01528, EC 1.1.1.44). Catalysed by 6-phosphogluconate dehydrogenase: gnd (LMOSLCC2755_1379). Alternatively: 6-Phospho-D-gluconate + NAD+ <=> D-Ribulose 5-phosphate + CO2 + NADH + H+ (R10221, EC 1.1.1.343). Catalysed by 6-phosphogluconate dehydrogenase: gnd.
4) D-Ribulose 5-phosphate <=> D-Xylulose 5-phosphate (R01529, EC 5.1.3.1). Catalysed by ribulose-phosphate 3-epimerase: rpe-3 (LMOSLCC2755_2679), LMOSLCC2755_2681, rpe-2 (LMOSLCC2755_1879), LMOSLCC2755_0498, rpe-1 (LMOSLCC2755_0504).
5) From the product of step 3: D-Ribulose 5-phosphate <=> D-Ribose 5-phosphate. D-Ribose 5-phosphate <=> D-Ribulose 5-phosphate (R01056, EC 5.3.1.6). Catalysed by ribose 5-phosphate isomerase A: rpiA (LMOSLCC2755_0977); ribose 5-phosphate isomerase B: rpiB-3 (LMOSLCC2755_2682), rpiB-4 (LMOSLCC2755_2694), rpiB-1 (LMOSLCC2755_0346), rpiB-2 (LMOSLCC2755_0497).
6) D-Ribose 5-phosphate + D-Xylulose 5-phosphate <=> Sedoheptulose 7-phosphate + D-Glyceraldehyde 3-phosphate. Sedoheptulose 7-phosphate + D-Glyceraldehyde 3-phosphate <=> D-Ribose 5-phosphate + D-Xylulose 5-phosphate (R01641, EC 2.2.1.1). Catalysed by transketolase: tkt-3 (LMOSLCC2755_2680), tkt-1 (LMOSLCC2755_0343), tkt-2 (LMOSLCC2755_1308), LMOSLCC2755_1034, LMOSLCC2755_1035.
7) Sedoheptulose 7-phosphate + D-Glyceraldehyde 3-phosphate <=> D-Erythrose 4-phosphate + D-Fructose 6-phosphate (R08575, EC 2.2.1.2). Catalysed by transaldolase: talC-1 (LMOSLCC2755_0344), talC-2 (LMOSLCC2755_2766).
8) D-Erythrose 4-phosphate + D-Xylulose 5-phosphate <=> D-Fructose 6-phosphate + D-Glyceraldehyde 3-phosphate. D-Fructose 6-phosphate + D-Glyceraldehyde 3-phosphate <=> D-Erythrose 4-phosphate + D-Xylulose 5-phosphate (R01067, EC 2.2.1.1). Catalysed by transketolase: tkt-3, tkt-1, tkt-2, LMOSLCC2755_1034, LMOSLCC2755_1035.
9) D-Fructose 6-phosphate <=> alpha-D-Glucose 6-phosphate. alpha-D-Glucose 6-phosphate <=> D-Fructose 6-phosphate (R13199, EC 5.3.1.9). Catalysed by glucose-6-phosphate isomerase: pgi (LMOSLCC2755_2372).
10) alpha-D-Glucose 6-phosphate <=> beta-D-Glucose 6-phosphate (R02739, EC 5.3.1.9). Catalysed by glucose-6-phosphate isomerase: pgi.

Formaldehyde assimilation, ribulose monophosphate pathway (module M00345, partly present):
1) D-Ribulose 5-phosphate + Formaldehyde <=> D-arabino-Hex-3-ulose 6-phosphate. Reaction R05338. No gene is listed for this step.
2) D-arabino-Hex-3-ulose 6-phosphate <=> D-Fructose 6-phosphate. Reaction R05339. No gene is listed for this step.
3) D-Fructose 6-phosphate => D-Fructose 1,6-bisphosphate. ATP + D-Fructose 6-phosphate <=> ADP + D-Fructose 1,6-bisphosphate (R00756, EC 2.7.1.11). Catalysed by 6-phosphofructokinase 1: pfk (LMOSLCC2755_1579).
4) D-Fructose 1,6-bisphosphate <=> D-Glyceraldehyde 3-phosphate. D-Fructose 1,6-bisphosphate <=> Glycerone phosphate + D-Glyceraldehyde 3-phosphate (R01068, EC 4.1.2.13). Catalysed by fructose-bisphosphate aldolase, class II: LMOSLCC2755_0361, LMOSLCC2755_2199, LMOSLCC2755_2200.

Further reactions:
- D-Ribose 5-phosphate <=> 5-Phospho-alpha-D-ribose 1-diphosphate. ATP + D-Ribose 5-phosphate <=> AMP + 5-Phospho-alpha-D-ribose 1-diphosphate (R01049, EC 2.7.6.1). Catalysed by ribose-phosphate pyrophosphokinase: prs-2 (LMOSLCC2755_0508), prs-1 (LMOSLCC2755_0198).
- D-Fructose 1,6-bisphosphate => D-Fructose 6-phosphate. D-Fructose 1,6-bisphosphate + H2O <=> D-Fructose 6-phosphate + Orthophosphate (R00762, EC 3.1.3.11). Catalysed by fructose-1,6-bisphosphatase III: fbp (LMOSLCC2755_0828).
- alpha-D-Glucose 6-phosphate <=> beta-D-Fructose 6-phosphate (R02740, EC 5.3.1.9). Catalysed by glucose-6-phosphate isomerase: pgi.
- D-Gluconic acid => 6-Phospho-D-gluconate. ATP + D-Gluconic acid <=> ADP + 6-Phospho-D-gluconate (R01737, EC 2.7.1.12). Catalysed by gluconokinase: gntK (LMOSLCC2755_2735).
- alpha-D-Ribose 1-phosphate <=> D-Ribose 5-phosphate (R01057, EC 5.4.2.2, 5.4.2.7). Catalysed by phosphoglucomutase: LMOSLCC2755_2480; phosphopentomutase: deoB (LMOSLCC2755_2014).
- 2-Deoxy-D-ribose 1-phosphate <=> 2-Deoxy-D-ribose 5-phosphate (R02749, EC 5.4.2.7). Catalysed by phosphopentomutase: deoB.
- 2-Deoxy-D-ribose 5-phosphate <=> D-Glyceraldehyde 3-phosphate. 2-Deoxy-D-ribose 5-phosphate <=> D-Glyceraldehyde 3-phosphate + Acetaldehyde (R01066, EC 4.1.2.4). Catalysed by deoxyribose-phosphate aldolase: deoC (LMOSLCC2755_2048).

Modules complete in this genome:
- Pentose phosphate pathway (Pentose phosphate cycle) (M00004)
- PRPP biosynthesis, ribose-5P => PRPP (M00005)
- Pentose phosphate pathway, oxidative phase, glucose-6P => ribulose-5P (M00006)
- Pentose phosphate pathway, non-oxidative phase, fructose-6P => ribose-5P (M00007)
